# Protein export - Altererythrobacter sp. N1
KEGG pathway altn03060
Organism: Altererythrobacter sp. N1 (Prokaryotes > Bacteria > Alphaproteobacteria > Altererythrobacter)
The steps and any description are KEGG's general ones. This genome's genes are matched to them by orthology.
Only part of this genome's gene assignments is listed here.
Class: Genetic Information Processing > Folding, sorting and degradation

The protein export is the active transport of proteins from the cytoplasm to the exterior of the cell, or to the periplasmic compartment in Gram-negative bacteria. The sec dependent pathway is the general protein export system that transports newly synthesized proteins into or across the cell membrane. The translocation channel is formed from a conserved trimeric membrane protein complex, called the Sec61/SecY complex. The twin-arginine translocation (Tat) pathway is another protein transport system that transports folded proteins in bacteria, archaea, and chloroplasts. Many Tat systems comprise three functionally different membrane proteins, TatA, TatB, and TatC, but TatA and TatE seem to have overlapping functions, with TatA having by far the more important role.

## Genes
secA (LBX01_10860): preprotein translocase subunit SecA [K03070; EC 7.4.2.8]
secB (LBX01_16670): preprotein translocase subunit SecB [K03071]
secE (LBX01_01085): preprotein translocase subunit SecE [K03073]
secF (LBX01_14965): preprotein translocase subunit SecF [K03074]
secG (LBX01_12065): preprotein translocase subunit SecG [K03075]
secY (LBX01_10085): preprotein translocase subunit SecY [K03076]
lepB (LBX01_10655): signal peptidase I [K03100; EC 3.4.21.89]
lepB (LBX01_13915): signal peptidase I [K03100; EC 3.4.21.89]
lspA (LBX01_05860): signal peptidase II [K03101; EC 3.4.23.36]
ffh (LBX01_13080): signal recognition particle subunit SRP54 [K03106; EC 3.6.5.4]
ftsY (LBX01_14660): fused signal recognition particle receptor [K03110]
tatA (LBX01_16125): sec-independent protein translocase protein TatA [K03116]
tatB (LBX01_16120): sec-independent protein translocase protein TatB [K03117]
tatC (LBX01_16115): sec-independent protein translocase protein TatC [K03118]
yajC (LBX01_14975): preprotein translocase subunit YajC [K03210]
yidC (LBX01_00085): YidC/Oxa1 family membrane protein insertase [K03217]
